# Cardiolipin Biosynthesis CL(a-13:0/a-13:0/i-22:0/i-14:0)[rac] (SMP0356455)

Organism: Homo sapiens
Category: Metabolite Pathway / Metabolic

## Reactions among these elements
1. Dihydroxyacetone phosphate + NADH => Glycerol 3-phosphate + NAD; enzyme: Glycerol-3-phosphate dehydrogenase [NAD(+)], cytoplasmic (GPD1)
2. Anteisotridecanoyl-CoA + Glycerol 3-phosphate => Coenzyme A + LysoPA(a-13:0/0:0); enzyme: Glycerol-3-phosphate acyltransferase (GPAM)
3. LysoPA(a-13:0/0:0) + Anteisotridecanoyl-CoA => PA(a-13:0/a-13:0) + Coenzyme A; enzyme: 1-Acyl-sn-glycerol-3-phosphate acyltransferase epsilon (AGPAT5)
4. Cytidine triphosphate + PA(a-13:0/a-13:0) => Pyrophosphate + CDP-DG(a-13:0/a-13:0); enzyme: Phosphatidate cytidylyltransferase 2 (CDS2)
5. CDP-DG(a-13:0/a-13:0) + Glycerol 3-phosphate => PGP(a-13:0/a-13:0) + Cytidine monophosphate; enzyme: CDP-diacylglycerol--glycerol-3-phosphate 3-phosphatidyltransferase, mitochondrial (PGS1)

## Proteins
Glycerol-3-phosphate dehydrogenase [NAD(+)], cytoplasmic (GPD1, P21695); 1-Acyl-sn-glycerol-3-phosphate acyltransferase epsilon (AGPAT5, Q9NUQ2); Phosphatidate cytidylyltransferase 2 (CDS2, O95674); CDP-diacylglycerol--glycerol-3-phosphate 3-phosphatidyltransferase, mitochondrial (PGS1, Q32NB8); Phosphatidylglycerophosphatase and protein-tyrosine phosphatase 1 (PTPMT1, Q8WUK0); Cardiolipin synthase (CRLS1, Q9UJA2); Glycerol-3-phosphate acyltransferase

## Genes in the diagram
GPAM

## Metabolites
Anteisotridecanoyl-CoA; CDP-DG(a-13:0/a-13:0); CDP-DG(i-22:0/i-14:0); Coenzyme A; Cytidine monophosphate; Cytidine triphosphate; Dihydroxyacetone phosphate; Glycerol 3-phosphate; Hydrogen Ion; LysoPA(a-13:0/0:0); NAD; NADH; PA(a-13:0/a-13:0); PG(16:0/16:0); PGP(a-13:0/a-13:0); Phosphate; Pyrophosphate; Water

## Summary
Cardiolipin (CL) is an important component of the inner mitochondrial membrane where it constitutes about 20% of the total lipid composition. It is essential for the optimal function of numerous enzymes that are involved in mitochondrial energy metabolism (Wikipedia). Cardiolipin biosynthesis occurs mainly in the mitochondria, but there also exists an alternative synthesis route for CDP-diacylglycerol that takes place in the endoplasmic reticulum. This second route may supplement this pathway. All membrane-localized enzymes are coloured dark green in the image. First, dihydroxyacetone phosphate (or glycerone phosphate) from glycolysis is used by the cytosolic enzyme glycerol-3-phosphate dehydrogenase [NAD(+)] to synthesize sn-glycerol 3-phosphate. Second, the mitochondrial outer membrane enzyme glycerol-3-phosphate acyltransferase esterifies an acyl-group to the sn-1 position of sn-glycerol 3-phosphate to form 1-acyl-sn-glycerol 3-phosphate (lysophosphatidic acid or LPA). Third, the enzyme 1-acyl-sn-glycerol-3-phosphate acyltransferase converts LPA into phosphatidic acid (PA or 1,2-diacyl-sn-glycerol 3-phosphate) by esterifying an acyl-group to the sn-2 position of the glycerol backbone. PA is then transferred to the inner mitochondrial membrane to continue cardiolipin synthesis. Fourth, magnesium-dependent phosphatidate cytidylyltransferase catalyzes the conversion of PA into CDP-diacylglycerol. Fifth, CDP-diacylglycerol--glycerol-3-phosphate 3-phosphatidyltransferase synthesizes phosphatidylglycerophosphate (PGP). Sixth, phosphatidylglycerophosphatase and protein-tyrosine phosphatase dephosphorylates PGP to form phosphatidylglycerol (PG). Last, cardiolipin synthase catalyzes the synthesis of cardiolipin by transferring a phosphatidyl group from a second CDP-diacylglycerol to PG. It requires a divalent metal cation cofactor.

## References
PMID 16678169, PMID 21173190, PMID 22409430, PMID 18238778, PMID 16460752, PMID 24549054, PMID 7772607, PMID 14702039, PMID 17974005